Glycine and Serine Metabolism in Mycoplasma verecundum ATCC 27862
Subsystem of EMBL GEMs Mycoplasma verecundum ATCC 27862, a genome-scale metabolic model of Mycoplasma verecundum ATCC 27862. It holds 3 reactions and 1 gene.
The model file names no subsystems; reactions are grouped by the subsystem or pathway that their identifiers have in BiGG, VMH, KEGG or MetaCyc, so a group may be only a fragment of its pathway.

- L-Serine + 5,6,7,8-Tetrahydrofolate <-> Glycine + H2O + 5,10-Methylenetetrahydrofolate in the cytosol. Glycine hydroxymethyltransferase, reversible (EC 2.1.2.1), encoded by WP_078746817.1.
- Acetyl-CoA + Glycine <-> L-2-Amino-3-oxobutanoate + Coenzyme A in the cytosol. Glycine C-acetyltransferase (EC 2.3.1.37), no gene assigned.
- ATP + (R)-Glycerate -> D-Glycerate 2-phosphate + ADP + H+ in the cytosol. Glycerate kinase (EC 2.7.1.31), no gene assigned.